Glycerolipid metabolism in Salmonella paratyphi C (strain RKS4594)
Subsystem of Path2Models BMID000000141924, a genome-scale metabolic model of Salmonella paratyphi C (strain RKS4594). It holds 12 reactions and 22 genes.
The model assigns no subsystems; reactions are grouped by the KEGG pathway of their KEGG reaction, so a group may be only a fragment of its pathway. Arrows are two-way because the pipeline did not curate directions.

1. ATP:(R)-glycerate 3-phosphotransferase, EC 2.7.1.31
   H(+) + 3-phospho-D-glycerate + ADP <=> D-glycerate + ATP  (intracellular)
   Genes: SPC_0539 or SPC_1167 or SPC_3016 or SPC_3323 or MetaCyc_GH9O_3032_MONOMER

2. Digalactosyl-diacylglycerol galactohydrolase, EC 3.2.1.22
   3-[alpha-D-galactosyl-(1->6)-beta-D-galactosyl]-1,2-diacyl-sn-glycerol + H2O <=> D-galactopyranose + 1,2-diacyl-3-beta-D-galactosyl-sn-glycerol  (intracellular)
   Genes: SPC_4361

3. ATP:glycerone phosphotransferase, EC 2.7.1.29
   H(+) + ADP + glycerone phosphate <=> ATP + glycerone  (intracellular)

4. glycerol:NAD+ 2-oxidoreductase, EC 1.1.1.1, 1.1.1.14, 1.1.1.287, 1.1.1.6, 1.1.99.22
   H(+) + NADH(2-) + glycerone <=> NAD(+) + alditol  (intracellular)
   Genes: SPC_3598 or SPC_4218 or MetaCyc_GH9O_4373_MONOMER or MetaCyc_GH9O_5081_MONOMER

5. ATP:glycerol 3-phosphotransferase, EC 2.7.1.30
   H(+) + sn-glycerol 3-phosphate(2-) + ADP <=> ATP + alditol  (intracellular)
   Genes: SPC_4192 or MetaCyc_GH9O_5051_MONOMER

6. glycerol:NADP+ 2-oxidoreductase (glycerone-forming), EC 1.1.1.-, 1.1.1.156
   H(+) + glycerone + NADPH <=> NADP(+) + alditol  (intracellular)
   Genes: SPC_3598 or SPC_4218

7. sn-glycerol-3-phosphate phosphohydrolase, EC 3.1.3.21
   H2O + sn-glycerol 3-phosphate(2-) <=> alditol + phosphate  (intracellular)
   Genes: SPC_4192

8. acyl-CoA:1-acyl-sn-glycerol-3-phosphate 2-O-acyltransferase, EC 2.3.1.51
   a 1,2-diacylglycerol-3-phosphate + CoA <=> 1-acyl-sn-glycerol 3-phosphate + acyl-CoA  (intracellular)
   Genes: SPC_3246 or MetaCyc_GH9O_3953_MONOMER

9. acyl-CoA:sn-glycerol-3-phosphate 1-O-acyltransferase, EC 2.3.1.15
   CoA + 1-acyl-sn-glycerol 3-phosphate <=> acyl-CoA + sn-glycerol 3-phosphate(2-)  (intracellular)
   Genes: SPC_2556 or SPC_3283 or SPC_4296 or MetaCyc_GH9O_3992_MONOMER or MetaCyc_GH9O_5207_MONOMER

10. Phosphatidylglycerol:membrane-derived-oligosaccharide-D-glucose glycerophosphotransferase, EC 2.7.8.20
   Diglucosyl-diacylglycerol + sn-glycerol 3-phosphate(2-) <=> Glycerophosphoglycoglycerolipid + 1,2-diacyl-sn-glycerol  (intracellular)
   Genes: SPC_4679

11. ATP:1,2-diacylglycerol 3-phosphotransferase, EC 2.7.1.107
   H(+) + a 1,2-diacylglycerol-3-phosphate + ADP <=> ATP + 1,2-diacyl-sn-glycerol  (intracellular)
   Genes: SPC_4297 or MetaCyc_GH9O_5208_MONOMER

12. 1,2-diacyl-sn-glycerol 3-phosphate phosphohydrolase, EC 3.1.3.4, 3.1.3.81
   1,2-diacyl-sn-glycerol + phosphate <=> a 1,2-diacylglycerol-3-phosphate + H2O  (intracellular)
   Genes: SPC_4297

Genes: SPC_0539, SPC_1167, SPC_3016, SPC_3323, MetaCyc_GH9O_3032_MONOMER, SPC_3246, MetaCyc_GH9O_3953_MONOMER, SPC_2556, SPC_3283, SPC_4296, MetaCyc_GH9O_3992_MONOMER, MetaCyc_GH9O_5207_MONOMER, SPC_4192, MetaCyc_GH9O_5051_MONOMER, SPC_3598, SPC_4218, MetaCyc_GH9O_4373_MONOMER, MetaCyc_GH9O_5081_MONOMER, SPC_4361, SPC_4679, SPC_4297, MetaCyc_GH9O_5208_MONOMER